MAG1 (Sahak212/metabolic_models): NAD biosynthesis from 2-amino-3-carboxymuconate semialdehyde
Organism: an organism or community that the file does not name
5 reactions and 3 genes.

1. ATP:nicotinamide-nucleotide adenylyltransferase, EC 2.7.7.1
   ATP + Nicotinamide ribonucleotide <-> NAD + PPi  (cytosol)
   Genes: gnl_Prokka_MAG1_2_1843439_1843942

2. Nicotinate-nucleotide:pyrophosphate phosphoribosyltransferase (carboxylating), EC 2.4.2.19
   H+ + PRPP + Quinolinate -> CO2 + PPi + Nicotinate ribonucleotide  (cytosol)
   Genes: gnl_Prokka_MAG1_2_322029_322811

3. ATP:nicotinamide-nucleotide adenylyltransferase, EC 2.7.7.1
   ATP + Nicotinate ribonucleotide <-> PPi + Deamido-NAD  (cytosol)
   Genes: gnl_Prokka_MAG1_2_1843439_1843942

4. deamido-NAD+:ammonia ligase (AMP-forming), EC 6.3.5.1
   NH3 + ATP + Deamido-NAD -> 2 H+ + NAD + AMP + PPi  (cytosol)
   Genes: gnl_Prokka_MAG1_2_64130_65737

5. Deamido-NAD+:L-glutamine amido-ligase (AMP-forming), EC 6.3.5.1
   H2O + ATP + L-Glutamine + Deamido-NAD -> 2 H+ + NAD + L-Glutamate + AMP + PPi  (cytosol)
   Genes: gnl_Prokka_MAG1_2_64130_65737